Reduced_model_CF_ZeLa_P8_Bio148 (LewisLabUCSD/iCHO3K): C5-BRANCHED DIBASIC ACID METABOLISM
Organism: an organism or community that the file does not name
6 reactions and 4 genes.

1. Itaconate--CoA ligase (GDP-forming), mitochondrial, EC 6.2.1.4
   CoA + gtp c10h12n5o14p3 + itaconate c5h4o4 <=> phosphate + gdp c10h12n5o11p2 + itaconyl coa c26h35n7o19p3s  (mitochondrion)
   Genes: Suclg1 and Suclg2

2. L-Citramalyl-CoA hydro-lyase, mitochondrial, EC 4.2.1.56
   h2o + itaconyl coa c26h35n7o19p3s <=> (3s)-citramalyl-coa(5-); 2-hydroxy-2-methyl-butanedioyl - coa  (mitochondrion)
   Genes: Clybl

3. L-Citramalyl-CoA pyruvate-lyase, EC 4.1.3.25
   (3s)-citramalyl-coa(5-); 2-hydroxy-2-methyl-butanedioyl - coa => pyruvate + acetyl-coa  (mitochondrion)
   Genes: Clybl

4. Itaconate--CoA ligase (ADP-forming), mitochondrial, EC 6.2.1.5
   CoA + atp c10h12n5o13p3 + itaconate c5h4o4 <=> adp c10h12n5o10p2 + phosphate + itaconyl coa c26h35n7o19p3s  (mitochondrion)
   Genes: Suclg1 and Sucla2

5. mesaconate--CoA ligase (ADP-forming), mitochondrial
   CoA + atp c10h12n5o13p3 + mesaconate;(e)-2-methyl-2-butenedioic acid <=> adp c10h12n5o10p2 + phosphate + mesaconyl-coa  (mitochondrion)
   Genes: Suclg1 and Sucla2

6. mesaconate--CoA ligase (GDP-forming)
   CoA + gtp c10h12n5o14p3 + mesaconate;(e)-2-methyl-2-butenedioic acid <=> phosphate + gdp c10h12n5o11p2 + mesaconyl-coa  (mitochondrion)
   Genes: Suclg1 and Suclg2